Listeria_monocytogenes_Finland_1988 (opencobra/cobratoolbox): Starch and sucrose metabolism
Organism: Listeria monocytogenes
17 reactions and 17 genes.

1. 1,4-beta-D-Glucan glucohydrolase (BGLA), EC 3.2.1.21, 3.2.1.74
   H2O + cellobiose → 2 D-glucose  (cytosol)
   Genes: 393127.9.peg.287 or 393127.9.peg.385 or 393127.9.peg.317 or 393127.9.peg.19 or 393127.9.peg.1743 or 393127.9.peg.577 or 393127.9.peg.276 or 393127.9.peg.2735 or 393127.9.peg.2752

2. beta-glucosidase (methyl-alpha-D-glucoside) (MADGBG)
   H2O + alpha-Methyl-D-glucoside ⇌ D-glucose + methanol  (cytosol)
   Genes: 393127.9.peg.287 or 393127.9.peg.385 or 393127.9.peg.317 or 393127.9.peg.19 or 393127.9.peg.1743 or 393127.9.peg.577 or 393127.9.peg.276 or 393127.9.peg.2735 or 393127.9.peg.2752

3. beta-glucosidase (MBDGBG)
   H2O + beta-Methylglucoside ⇌ D-glucose + methanol  (cytosol)
   Genes: 393127.9.peg.287 or 393127.9.peg.385 or 393127.9.peg.317 or 393127.9.peg.19 or 393127.9.peg.1743 or 393127.9.peg.577 or 393127.9.peg.276 or 393127.9.peg.2735 or 393127.9.peg.2752

4. Maltose phosphorylase (MLTP4)
   phosphate + Maltose ⇌ D-glucose + beta D-Glucose 1-phosphate  (cytosol)
   Genes: 393127.9.peg.2796 and (393127.9.peg.2144 or 393127.9.peg.2796)

5. alpha,alpha-Trehalose:orthophosphate beta-D-glucosyltransferase (TREGLUDR2)
   phosphate + Trehalose ⇌ D-glucose + beta D-Glucose 1-phosphate  (cytosol)
   Genes: 393127.9.peg.2796 and (393127.9.peg.2144 or 393127.9.peg.2796)

6. 1,4-beta-D-Glucan glucohydrolase, reversible (BGLAr)
   H2O + cellobiose ⇌ 2 beta D-glucose  (cytosol)
   Genes: 393127.9.peg.287 or 393127.9.peg.385 or 393127.9.peg.317 or 393127.9.peg.19 or 393127.9.peg.1743 or 393127.9.peg.577 or 393127.9.peg.276 or 393127.9.peg.2735 or 393127.9.peg.2752

7. Maltodextrin glucosidase (dextrin) (DEXTRINASE)
   5 H2O + Dextrin → 6 D-glucose  (cytosol)
   Genes: 393127.9.peg.195

8. beta-fructofuranosidase (FFSD), EC 3.2.1.26
   H2O + Sucrose 6-phosphate → D-Glucose 6-phosphate + D-Fructose  (cytosol)

9. Isomaltose 6-alpha-D-glucanohydrolase (ISOMALT)
   H2O + Isomaltose, Brachiose → 2 D-glucose  (cytosol)
   Genes: 393127.9.peg.195

10. Maltodextrin glucosidase (maltoheptaose) (MLTG5), EC 3.2.1.20
   H2O + maltoheptaose → D-glucose + Maltohexaose  (cytosol)
   Genes: 393127.9.peg.195

11. Maltodextrin glucosidase (maltohexaose) (MLTG4), EC 3.2.1.20
   H2O + Maltohexaose → D-glucose + maltopentaose  (cytosol)
   Genes: 393127.9.peg.195

12. Maltodextrin glucosidase (maltopentaose) (MLTG3), EC 3.2.1.20, 3.2.1.74
   H2O + maltopentaose → D-glucose + Maltotetraose  (cytosol)
   Genes: 393127.9.peg.195

13. Maltodextrin glucosidase (maltotetraose) (MLTG2)
   H2O + Maltotetraose → D-glucose + maltotriose  (cytosol)
   Genes: 393127.9.peg.195

14. Maltodextrin glucosidase (maltotriose) (MLTG1), EC 3.2.1.20
   H2O + maltotriose → D-glucose + Maltose  (cytosol)
   Genes: 393127.9.peg.195

15. alpha-glucosidase (MALT), EC 3.2.1.20
   H2O + Maltose → 2 D-glucose  (cytosol)
   Genes: 393127.9.peg.195 or 393127.9.peg.194

16. maltose O-acetyltransferase (MALTATr), EC 2.3.1.79
   Acetyl-CoA + Maltose ⇌ CoA + Acetyl-maltose  (cytosol)
   Genes: 393127.9.peg.445 or 393127.9.peg.669

17. trehalose-6-phosphate hydrolase (TRE6PH), EC 3.2.1.122, 3.2.1.93
   H2O + alpha,alpha-Trehalose 6-phosphate → D-Glucose 6-phosphate + D-glucose  (cytosol)
   Genes: 393127.9.peg.871 or 393127.9.peg.1255